sboModelWorkspacePreProteins (franciscozorrilla/Chalmers-iGEM2018): Autophagy - yeast
Organism: an organism or community that the file does not name
33 reactions and 12 genes.

1. 4PP-IP5 pyrophosphorylation to 4,5-PP2-IP4 (r_0074), EC 2.7.4.21
   4-diphospho-1D-myo-inositol pentakisphosphate + ATP + 2 H+ → 4,5-bis(diphospho)-1D-myo-inositol tetrakisphosphate + ADP + H2O  (cytoplasm)
   Genes: KQC44951.1
   Note: Reaction included by getModelFromHomology

2. 5-diphosphoinositol-1,2,3,4,6-pentakisphosphate synthase (r_0083), EC 2.7.4.21
   ATP + H+ + myo-inositol hexakisphosphate → 5-diphospho-1D-myo-inositol pentakisphosphate + ADP  (cytoplasm)
   Genes: KQC44951.1
   Note: Reaction included by getModelFromHomology

3. 6PP-IP5 pyrophosphorylation to 5,6-PP2-IP4 (r_0093), EC 2.7.4.21
   6-diphospho-1D-myo-inositol pentakisphosphate + ATP + 2 H+ → 5,6-bis(diphospho)-1D-myo-inositol tetrakisphosphate + ADP + H2O  (cytoplasm)
   Genes: KQC44951.1
   Note: Reaction included by getModelFromHomology

4. diphosphoinositol-1,3,4,6-tetrakisphosphate synthase (r_0358), EC 2.7.4.21
   ATP + 5 H+ + myo-inositol 1,3,4,5,6-pentakisphosphate + 2 phosphate → 5,6-bis(diphospho)-1D-myo-inositol tetrakisphosphate + ADP + 2 H2O  (cytoplasm)
   Genes: KQC44951.1
   Note: Reaction included by getModelFromHomology

5. inositol-1,4,5-triphosphate 6-kinase, nucleus (r_0574), EC 2.7.1.151
   1D-myo-inositol 1,4,5-trisphosphate + ATP + H+ → 1D-myo-inositol 1,4,5,6-tetrakisphosphate + ADP  (nucleus)
   Genes: KQC44804.1
   Note: Reaction included by getModelFromHomology

6. inositol-1,4,5,6- tetrakisphosphate 3-kinase, nucleus (r_0573), EC 2.7.1.151
   1D-myo-inositol 1,4,5,6-tetrakisphosphate + ATP + H+ → ADP + myo-inositol 1,3,4,5,6-pentakisphosphate  (nucleus)
   Genes: KQC44804.1
   Note: Reaction included by getModelFromHomology

7. inositol-1,4,5-trisphosphate 3-kinase, nucleus (r_0575), EC 2.7.1.151
   1D-myo-inositol 1,4,5-trisphosphate + ATP + H+ → 1D-myo-inositol 1,3,4,5-tetrakisphosphate + ADP  (nucleus)
   Genes: KQC44804.1
   Note: Reaction included by getModelFromHomology

8. inositol-1,3,4,5-triphosphate 6-kinase, nucleus (r_0572), EC 2.7.1.151
   1D-myo-inositol 1,3,4,5-tetrakisphosphate + ATP + H+ → ADP + myo-inositol 1,3,4,5,6-pentakisphosphate  (nucleus)
   Genes: KQC44804.1
   Note: Reaction included by getModelFromHomology

9. phosphatidylinositol 3-kinase (1-16:0, 2-16:1), vacuolar membrane (r_2852), EC 2.7.1.137, 2.7.11.1
   1-phosphatidyl-1D-myo-inositol (1-16:0, 2-16:1) + ATP → H+ + ADP + 1-phosphatidyl-1D-myo-inositol 3-phosphate (1-16:0, 2-16:1)  (vacuolar membrane)
   Genes: KQC45509.1 and KQC42336.1
   Note: Reaction included by getModelFromHomology

10. phosphatidylinositol 3-kinase (1-16:1, 2-16:1), vacuolar membrane (r_2853), EC 2.7.1.137, 2.7.11.1
   ATP + 1-phosphatidyl-1D-myo-inositol (1-16:1, 2-16:1) → H+ + ADP + 1-phosphatidyl-1D-myo-inositol 3-phosphate (1-16:1, 2-16:1)  (vacuolar membrane)
   Genes: KQC45509.1 and KQC42336.1
   Note: Reaction included by getModelFromHomology

11. phosphatidylinositol 3-kinase (1-18:0, 2-16:1), vacuolar membrane (r_2854), EC 2.7.1.137, 2.7.11.1
   ATP + 1-phosphatidyl-1D-myo-inositol (1-18:0, 2-16:1) → H+ + ADP + 1-phosphatidyl-1D-myo-inositol 3-phosphate (1-18:0, 2-16:1)  (vacuolar membrane)
   Genes: KQC45509.1 and KQC42336.1
   Note: Reaction included by getModelFromHomology

12. phosphatidylinositol 3-kinase (1-18:1, 2-16:1), vacuolar membrane (r_2855), EC 2.7.1.137, 2.7.11.1
   ATP + 1-phosphatidyl-1D-myo-inositol (1-18:1, 2-16:1) → H+ + ADP + 1-phosphatidyl-1D-myo-inositol 3-phosphate (1-18:1, 2-16:1)  (vacuolar membrane)
   Genes: KQC45509.1 and KQC42336.1
   Note: Reaction included by getModelFromHomology

13. phosphatidylinositol 3-kinase (1-16:0, 2-18:1), vacuolar membrane (r_2856), EC 2.7.1.137, 2.7.11.1
   ATP + 1-phosphatidyl-1D-myo-inositol (1-16:0, 2-18:1) → H+ + ADP + 1-phosphatidyl-1D-myo-inositol 3-phosphate (1-16:0, 2-18:1)  (vacuolar membrane)
   Genes: KQC45509.1 and KQC42336.1
   Note: Reaction included by getModelFromHomology

14. phosphatidylinositol 3-kinase (1-16:1, 2-18:1), vacuolar membrane (r_2857), EC 2.7.1.137, 2.7.11.1
   ATP + 1-phosphatidyl-1D-myo-inositol (1-16:1, 2-18:1) → H+ + ADP + 1-phosphatidyl-1D-myo-inositol 3-phosphate (1-16:1, 2-18:1)  (vacuolar membrane)
   Genes: KQC45509.1 and KQC42336.1
   Note: Reaction included by getModelFromHomology

15. phosphatidylinositol 3-kinase (1-18:0, 2-18:1), vacuolar membrane (r_2858), EC 2.7.1.137, 2.7.11.1
   ATP + 1-phosphatidyl-1D-myo-inositol (1-18:0, 2-18:1) → H+ + ADP + 1-phosphatidyl-1D-myo-inositol 3-phosphate (1-18:0, 2-18:1)  (vacuolar membrane)
   Genes: KQC45509.1 and KQC42336.1
   Note: Reaction included by getModelFromHomology

16. phosphatidylinositol 3-kinase (1-18:1, 2-18:1), vacuolar membrane (r_2859), EC 2.7.1.137, 2.7.11.1
   ATP + 1-phosphatidyl-1D-myo-inositol (1-18:1, 2-18:1) → H+ + ADP + 1-phosphatidyl-1D-myo-inositol 3-phosphate (1-18:1, 2-18:1)  (vacuolar membrane)
   Genes: KQC45509.1 and KQC42336.1
   Note: Reaction included by getModelFromHomology

17. PI 3-P phosphatase (1-16:0, 2-16:1), cytoplasm (r_3120), EC 3.1.3.-, 3.1.3.36, 3.1.3.64
   H2O + 1-phosphatidyl-1D-myo-inositol 3-phosphate (1-16:0, 2-16:1) → phosphate + 1-phosphatidyl-1D-myo-inositol (1-16:0, 2-16:1)  (cytoplasm)
   Genes: KQC41046.1 or KQC41448.1 or KQC42874.1
   Note: Reaction included by getModelFromHomology

18. PI 3-P phosphatase (1-16:1, 2-16:1), cytoplasm (r_3121), EC 3.1.3.-, 3.1.3.36, 3.1.3.64
   H2O + 1-phosphatidyl-1D-myo-inositol 3-phosphate (1-16:1, 2-16:1) → phosphate + 1-phosphatidyl-1D-myo-inositol (1-16:1, 2-16:1)  (cytoplasm)
   Genes: KQC41046.1 or KQC41448.1 or KQC42874.1
   Note: Reaction included by getModelFromHomology

19. PI 3-P phosphatase (1-18:0, 2-16:1), cytoplasm (r_3122), EC 3.1.3.-, 3.1.3.36, 3.1.3.64
   H2O + 1-phosphatidyl-1D-myo-inositol 3-phosphate (1-18:0, 2-16:1) → phosphate + 1-phosphatidyl-1D-myo-inositol (1-18:0, 2-16:1)  (cytoplasm)
   Genes: KQC41046.1 or KQC41448.1 or KQC42874.1
   Note: Reaction included by getModelFromHomology

20. PI 3-P phosphatase (1-18:1, 2-16:1), cytoplasm (r_3123), EC 3.1.3.-, 3.1.3.36, 3.1.3.64
   H2O + 1-phosphatidyl-1D-myo-inositol 3-phosphate (1-18:1, 2-16:1) → phosphate + 1-phosphatidyl-1D-myo-inositol (1-18:1, 2-16:1)  (cytoplasm)
   Genes: KQC41046.1 or KQC41448.1 or KQC42874.1
   Note: Reaction included by getModelFromHomology

21. PI 3-P phosphatase (1-16:0, 2-18:1), cytoplasm (r_3124), EC 3.1.3.-, 3.1.3.36, 3.1.3.64
   H2O + 1-phosphatidyl-1D-myo-inositol 3-phosphate (1-16:0, 2-18:1) → phosphate + 1-phosphatidyl-1D-myo-inositol (1-16:0, 2-18:1)  (cytoplasm)
   Genes: KQC41046.1 or KQC41448.1 or KQC42874.1
   Note: Reaction included by getModelFromHomology

22. PI 3-P phosphatase (1-16:1, 2-18:1), cytoplasm (r_3125), EC 3.1.3.-, 3.1.3.36, 3.1.3.64
   H2O + 1-phosphatidyl-1D-myo-inositol 3-phosphate (1-16:1, 2-18:1) → phosphate + 1-phosphatidyl-1D-myo-inositol (1-16:1, 2-18:1)  (cytoplasm)
   Genes: KQC41046.1 or KQC41448.1 or KQC42874.1
   Note: Reaction included by getModelFromHomology

23. PI 3-P phosphatase (1-18:0, 2-18:1), cytoplasm (r_3126), EC 3.1.3.-, 3.1.3.36, 3.1.3.64
   H2O + 1-phosphatidyl-1D-myo-inositol 3-phosphate (1-18:0, 2-18:1) → phosphate + 1-phosphatidyl-1D-myo-inositol (1-18:0, 2-18:1)  (cytoplasm)
   Genes: KQC41046.1 or KQC41448.1 or KQC42874.1
   Note: Reaction included by getModelFromHomology

24. PI 3-P phosphatase (1-18:1, 2-18:1), cytoplasm (r_3127), EC 3.1.3.-, 3.1.3.36, 3.1.3.64
   H2O + 1-phosphatidyl-1D-myo-inositol 3-phosphate (1-18:1, 2-18:1) → phosphate + 1-phosphatidyl-1D-myo-inositol (1-18:1, 2-18:1)  (cytoplasm)
   Genes: KQC41046.1 or KQC41448.1 or KQC42874.1
   Note: Reaction included by getModelFromHomology

25. L-aspartate transport (r_1188)
   H+ [vacuole] + L-asparagine [vacuole] → H+ [cytoplasm] + L-asparagine [cytoplasm]
   Genes: KQC41444.1 or KQC42760.1
   Note: Reaction included by getModelFromHomology

26. L-glutamine transport (r_1198)
   H+ [vacuole] + L-glutamine [vacuole] → H+ [cytoplasm] + L-glutamine [cytoplasm]
   Genes: KQC41444.1 or KQC42760.1
   Note: Reaction included by getModelFromHomology

27. L-isoleucine transport (r_1202)
   L-isoleucine [vacuole] ⇌ L-isoleucine [cytoplasm]
   Genes: KQC45297.1
   Note: Reaction included by getModelFromHomology

28. L-isoleucine transport (r_1204)
   H+ [vacuole] + L-isoleucine [vacuole] → H+ [cytoplasm] + L-isoleucine [cytoplasm]
   Genes: KQC41444.1 or KQC42760.1
   Note: Reaction included by getModelFromHomology

29. L-leucine transport, vacuoluar (r_1208)
   L-leucine [vacuole] ⇌ L-leucine [cytoplasm]
   Genes: KQC45297.1
   Note: Reaction included by getModelFromHomology

30. L-leucine transport, vacuoluar (r_1210)
   H+ [vacuole] + L-leucine [vacuole] → H+ [cytoplasm] + L-leucine [cytoplasm]
   Genes: KQC41444.1 or KQC42760.1
   Note: Reaction included by getModelFromHomology

31. L-tyrosine transport (r_1220)
   L-tyrosine [vacuole] ⇌ L-tyrosine [cytoplasm]
   Genes: KQC45297.1
   Note: Reaction included by getModelFromHomology

32. L-tyrosine transport (r_1222)
   H+ [vacuole] + L-tyrosine [vacuole] → H+ [cytoplasm] + L-tyrosine [cytoplasm]
   Genes: KQC41444.1 or KQC42760.1
   Note: Reaction included by getModelFromHomology

33. serine palmitotransferase (r_0993), EC 2.3.1.50
   L-serine + palmitoyl-CoA → 3-ketosphinganine + carbon dioxide + coenzyme A  (endoplasmic reticulum)
   Genes: KQC44914.1 and KQC42041.1
   Note: Reaction included by getModelFromHomology